Transport [c, e] in Saccharomyces cerevisiae S288C
Subsystem of The Consensus Genome-Scale Metabolic Model of Yeast (hongzhonglu/digital_cell_course), a genome-scale metabolic model of Saccharomyces cerevisiae S288C. It holds 200 reactions and 84 genes.

1. ATPase, cytosolic, EC 3.6.1.5, 3.6.3.6
   ATP [cytoplasm] + H2O [cytoplasm] => ADP [cytoplasm] + H+ [extracellular] + phosphate [cytoplasm]
   Genes: (PMP1 [YCR024C-A] and PMP2 [YEL017C-A] and PMA1 [YGL008C]) or (PMP1 [YCR024C-A] and PMP2 [YEL017C-A] and PMA2 [YPL036W]) or YND1 [YER005W]
   Evidence: PMID 10409709

2. (R,R)-butanediol transport
   (R,R)-2,3-butanediol [cytoplasm] <=> (R,R)-2,3-butanediol [extracellular]
   Evidence: PMID 10938079

3. 2-methylbutyl transport
   2-methylbutyl acetate [cytoplasm] => 2-methylbutyl acetate [extracellular]
   Evidence: PMID 10653746

4. 5-formyltetrahydrofolic acid transport
   5-formyltetrahydrofolic acid [extracellular] <=> 5-formyltetrahydrofolic acid [cytoplasm]
   Evidence: PMID 8573145

5. acetic ester transport
   ethyl acetate [cytoplasm] => ethyl acetate [extracellular]
   Evidence: PMID 10653746

6. allantoate uniport
   allantoate [extracellular] => allantoate [cytoplasm]
   Genes: DAL5 [YJR152W]

7. ammonia transport
   ammonium [extracellular] <=> ammonium [cytoplasm]
   Genes: ATO3 [YDR384C] or MEP1 [YGR121C] or MEP2 [YNL142W] or MEP3 [YPR138C]
   Evidence: PMID 12966084

8. cytosine transport
   cytosine [extracellular] + H+ [extracellular] => cytosine [cytoplasm] + H+ [cytoplasm]
   Genes: FCY2 [YER056C] or FCY21 [YER060W] or FCY22 [YER060W-A] or TPN1 [YGL186C]

9. D-galactose transport
   D-galactose [extracellular] + H+ [extracellular] => D-galactose [cytoplasm] + H+ [cytoplasm]
   Genes: HXT10 [YFL011W] or HXT9 [YJL219W] or GAL2 [YLR081W] or HXT14 [YNL318C] or HXT11 [YOL156W]

10. folic acid transport
   folate [extracellular] <=> folate [cytoplasm]
   Evidence: PMID 15215118

11. glucose transport
   D-glucose [extracellular] => D-glucose [cytoplasm]
   Genes: HXT15 [YDL245C] or MPH2 [YDL247W] or HXT7 [YDR342C] or HXT6 [YDR343C] or HXT3 [YDR345C] or STL1 [YDR536W] or HXT13 [YEL069C] or HXT10 [YFL011W] or HXT4 [YHR092C] or HXT1 [YHR094C] or HXT5 [YHR096C] or HXT8 [YJL214W] or HXT9 [YJL219W] or HXT16 [YJR158W] or MPH3 [YJR160C] or GAL2 [YLR081W] or HXT2 [YMR011W] or HXT17 [YNR072W] or HXT11 [YOL156W] or CIN10 [YDR387C]
   Evidence: PMID 10618490

12. glycerol transport
   glycerol [extracellular] + H+ [extracellular] => glycerol [cytoplasm] + H+ [cytoplasm]
   Genes: STL1 [YDR536W] or GUP1 [YGL084C] or GUP2 [YPL189W]
   Evidence: PMID 15703210, 21623372

13. glycine transport
   H+ [extracellular] + L-glycine [extracellular] <=> H+ [cytoplasm] + L-glycine [cytoplasm]
   Genes: AGP1 [YCL025C] or GAP1 [YKR039W] or TAT2 [YOL020W] or PUT4 [YOR348C] or DIP5 [YPL265W]
   Evidence: PMID 9573211

14. iron (II) transport
   iron(2+) [extracellular] => iron(2+) [cytoplasm]
   Genes: FET4 [YMR319C] or FET3 [YMR058W]
   Evidence: PMID 9115232

15. isoamyl acetate transport
   isoamyl acetate [cytoplasm] => isoamyl acetate [extracellular]
   Evidence: PMID 10653746

16. isobutyl acetate transport
   isobutyl acetate [cytoplasm] => isobutyl acetate [extracellular]
   Evidence: PMID 10653746

17. L-alanine transport
   H+ [extracellular] + L-alanine [extracellular] <=> H+ [cytoplasm] + L-alanine [cytoplasm]
   Genes: AGP1 [YCL025C] or GAP1 [YKR039W] or PUT4 [YOR348C] or DIP5 [YPL265W]
   Evidence: PMID 7495881, 9489675

18. L-arganine transport
   H+ [extracellular] + L-arginine [extracellular] <=> H+ [cytoplasm] + L-arginine [cytoplasm]
   Genes: CAN1 [YEL063C] or GAP1 [YKR039W] or ALP1 [YNL270C]

19. L-asparagine transport
   H+ [extracellular] + L-asparagine [extracellular] <=> H+ [cytoplasm] + L-asparagine [cytoplasm]
   Genes: AGP1 [YCL025C] or GNP1 [YDR508C] or GAP1 [YKR039W] or DIP5 [YPL265W]
   Evidence: PMID 8660458

20. L-aspartate transport
   H+ [extracellular] + L-aspartate [extracellular] <=> H+ [cytoplasm] + L-aspartate [cytoplasm]
   Genes: AGP3 [YFL055W] or GAP1 [YKR039W] or DIP5 [YPL265W]

21. L-cystine transport
   H+ [extracellular] + L-cysteine [extracellular] <=> H+ [cytoplasm] + L-cysteine [cytoplasm]
   Genes: BAP2 [YBR068C] or TAT1 [YBR069C] or AGP1 [YCL025C] or BAP3 [YDR046C] or GNP1 [YDR508C] or GAP1 [YKR039W] or TAT2 [YOL020W]
   Evidence: PMID 9573211

22. L-glutamate transport
   H+ [extracellular] + L-glutamate [extracellular] <=> H+ [cytoplasm] + L-glutamate [cytoplasm]
   Genes: AGP1 [YCL025C] or AGP3 [YFL055W] or GAP1 [YKR039W] or DIP5 [YPL265W]

23. L-glutamine transport
   H+ [extracellular] + L-glutamine [extracellular] <=> H+ [cytoplasm] + L-glutamine [cytoplasm]
   Genes: AGP1 [YCL025C] or GNP1 [YDR508C] or GAP1 [YKR039W] or DIP5 [YPL265W]

24. L-histidine transport
   H+ [extracellular] + L-histidine [extracellular] <=> H+ [cytoplasm] + L-histidine [cytoplasm]
   Genes: TAT1 [YBR069C] or HIP1 [YGR191W] or GAP1 [YKR039W]

25. L-isoleucine transport
   H+ [extracellular] + L-isoleucine [extracellular] <=> H+ [cytoplasm] + L-isoleucine [cytoplasm]
   Genes: BAP2 [YBR068C] or TAT1 [YBR069C] or AGP1 [YCL025C] or BAP3 [YDR046C] or GAP1 [YKR039W]

26. L-leucine transport
   H+ [extracellular] + L-leucine [extracellular] <=> H+ [cytoplasm] + L-leucine [cytoplasm]
   Genes: BAP2 [YBR068C] or TAT1 [YBR069C] or AGP1 [YCL025C] or BAP3 [YDR046C] or GNP1 [YDR508C] or GAP1 [YKR039W]

27. L-lysine transport
   H+ [extracellular] + L-lysine [extracellular] <=> H+ [cytoplasm] + L-lysine [cytoplasm]
   Genes: GAP1 [YKR039W] or LYP1 [YNL268W]

28. L-methionine transport
   H+ [extracellular] + L-methionine [extracellular] <=> H+ [cytoplasm] + L-methionine [cytoplasm]
   Genes: BAP2 [YBR068C] or AGP1 [YCL025C] or BAP3 [YDR046C] or GNP1 [YDR508C] or MUP1 [YGR055W] or MUP3 [YHL036W] or GAP1 [YKR039W]

29. L-phenylalanine transport
   H+ [extracellular] + L-phenylalanine [extracellular] <=> H+ [cytoplasm] + L-phenylalanine [cytoplasm]
   Genes: BAP2 [YBR068C] or AGP1 [YCL025C] or BAP3 [YDR046C] or GAP1 [YKR039W] or TAT2 [YOL020W]

30. L-proline transport
   H+ [extracellular] + L-proline [extracellular] <=> H+ [cytoplasm] + L-proline [cytoplasm]
   Genes: GAP1 [YKR039W] or PUT4 [YOR348C]

31. L-serine transport
   H+ [extracellular] + L-serine [extracellular] <=> H+ [cytoplasm] + L-serine [cytoplasm]
   Genes: AGP1 [YCL025C] or GNP1 [YDR508C] or AGP3 [YFL055W] or GAP1 [YKR039W] or DIP5 [YPL265W] or TMS1 [YDR105C]

32. L-threonine transport
   H+ [extracellular] + L-threonine [extracellular] <=> H+ [cytoplasm] + L-threonine [cytoplasm]
   Genes: AGP1 [YCL025C] or GNP1 [YDR508C] or GAP1 [YKR039W]
   Evidence: PMID 9489675

33. L-tryptophan transport
   H+ [extracellular] + L-tryptophan [extracellular] <=> H+ [cytoplasm] + L-tryptophan [cytoplasm]
   Genes: BAP2 [YBR068C] or TAT1 [YBR069C] or BAP3 [YDR046C] or GAP1 [YKR039W] or TAT2 [YOL020W]
   Evidence: PMID 9573211

34. L-tyrosine transport
   H+ [extracellular] + L-tyrosine [extracellular] <=> H+ [cytoplasm] + L-tyrosine [cytoplasm]
   Genes: BAP2 [YBR068C] or TAT1 [YBR069C] or AGP1 [YCL025C] or BAP3 [YDR046C] or GAP1 [YKR039W] or TAT2 [YOL020W]

35. L-valine transport
   H+ [extracellular] + L-valine [extracellular] <=> H+ [cytoplasm] + L-valine [cytoplasm]
   Genes: BAP2 [YBR068C] or TAT1 [YBR069C] or AGP1 [YCL025C] or BAP3 [YDR046C] or GAP1 [YKR039W]

36. orntithine transport
   H+ [extracellular] + ornithine [extracellular] <=> H+ [cytoplasm] + ornithine [cytoplasm]
   Genes: GAP1 [YKR039W]

37. phenethyl acetate transport
   phenethyl acetate [cytoplasm] => phenethyl acetate [extracellular]
   Evidence: PMID 10653746

38. phosphate transport
   H+ [extracellular] + phosphate [extracellular] <=> H+ [cytoplasm] + phosphate [cytoplasm]
   Genes: PHO89 [YBR296C] or PHO87 [YCR037C] or PHO90 [YJL198W] or PHO84 [YML123C] or PHO91 [YNR013C]

39. potassium transport
   H+ [extracellular] + potassium [extracellular] <=> H+ [cytoplasm] + potassium [cytoplasm]
   Genes: NHX1 [YDR456W] or TRK1 [YJL129C]
   Evidence: PMID 3043197

40. putrescine transport
   H+ [cytoplasm] + putrescine [extracellular] <=> H+ [extracellular] + putrescine [cytoplasm]
   Genes: TPO1 [YLL028W] or TPO4 [YOR273C]
   Evidence: PMID 9920864

41. pyridoxine symport
   H+ [extracellular] + pyridoxine [extracellular] <=> H+ [cytoplasm] + pyridoxine [cytoplasm]
   Genes: TPN1 [YGL186C]
   Evidence: PMID 12649274

42. sodium proton antiporter
   H+ [extracellular] + sodium [cytoplasm] <=> H+ [cytoplasm] + sodium [extracellular]
   Genes: NHX1 [YDR456W] or NHA1 [YLR138W]

43. spermidine transport
   H+ [cytoplasm] + spermidine [extracellular] <=> H+ [extracellular] + spermidine [cytoplasm]
   Genes: AGP2 [YBR132C] or DUR3 [YHL016C] or GAP1 [YKR039W] or TPO1 [YLL028W] or TPO4 [YOR273C] or SAM3 [YPL274W]
   Evidence: PMID 17218313, 9920864

44. spermine transport
   H+ [cytoplasm] + spermine [extracellular] <=> H+ [extracellular] + spermine [cytoplasm]
   Genes: TPO2 [YGR138C] or TPO1 [YLL028W] or TPO4 [YOR273C] or TPO3 [YPR156C]
   Evidence: PMID 9920864

45. sulfate uniport
   sulphate [extracellular] => sulphate [cytoplasm]
   Genes: SUL1 [YBR294W] or SUL2 [YLR092W]

46. taurine transport
   taurine [cytoplasm] <=> taurine [extracellular]
   Evidence: PMID 8293962

47. uridine transport
   H+ [extracellular] + uridine [extracellular] => H+ [cytoplasm] + uridine [cytoplasm]
   Genes: FUI1 [YBL042C]
   Evidence: PMID 10827169

48. water diffusion
   H2O [extracellular] <=> H2O [cytoplasm]
   Genes: AQY2 [YLL052C] or AQY1 [YPR192W]
   Evidence: PMID 9765289

49. 2-isopropylmalate transport
   2-isopropylmalate [cytoplasm] <=> 2-isopropylmalate [extracellular]

50. 2-methyl-1-butanol transport
   2-methylbutanol [cytoplasm] <=> 2-methylbutanol [extracellular]

51. 2-methylbutanal transport
   2-methylbutanal [cytoplasm] <=> 2-methylbutanal [extracellular]

52. 2-methylpropanal transport
   isobutyraldehyde [cytoplasm] <=> isobutyraldehyde [extracellular]

53. 2-phenylethanol transport
   2-phenylethanol [extracellular] <=> 2-phenylethanol [cytoplasm]

54. 3-methyl-oxopentanoate trasport
   (S)-3-methyl-2-oxopentanoate [extracellular] <=> (S)-3-methyl-2-oxopentanoate [cytoplasm]

55. 3-methylbutanal transport
   3-methylbutanal [cytoplasm] <=> 3-methylbutanal [extracellular]
   Note: MetaNetX ID curated (PR #220)

56. 4-aminobenzoate transport
   4-aminobenzoate [cytoplasm] <=> 4-aminobenzoate [extracellular]

57. 7,8-diaminononanoate transport
   7,8-diaminononanoate [extracellular] <=> 7,8-diaminononanoate [cytoplasm]

58. acetaldehyde transport
   acetaldehyde [extracellular] <=> acetaldehyde [cytoplasm]

59. citrate transport
   citrate [extracellular] <=> citrate [cytoplasm]

60. CO2 transport
   CO2 [cytoplasm] <=> CO2 [extracellular]

61. D-glucosamine 6-phosphate uniport
   alpha-D-glucosamine 6-phosphate [extracellular] <=> alpha-D-glucosamine 6-phosphate [cytoplasm]

62. deoxyadenosine transport
   2'-deoxyadenosine [extracellular] => 2'-deoxyadenosine [cytoplasm]

63. deoxycytidine transport
   deoxycytidine [extracellular] => deoxycytidine [cytoplasm]

64. deoxyguanosine transport
   2'-deoxyguanosine [extracellular] => 2'-deoxyguanosine [cytoplasm]

65. deoxyinosine transport
   2'-deoxyinosine [extracellular] => 2'-deoxyinosine [cytoplasm]

66. deoxyuridine transport
   2'-deoxyuridine [extracellular] => 2'-deoxyuridine [cytoplasm]
   Genes: FUI1 [YBL042C]

67. dTTP uniport
   dTTP [extracellular] <=> dTTP [cytoplasm]

68. ethanol transport
   ethanol [cytoplasm] <=> ethanol [extracellular]

69. myristate (n-C14:0) transport
   myristate [extracellular] <=> myristate [cytoplasm]

70. formate transport
   fumarate [extracellular] <=> fumarate [cytoplasm]

71. glycoaldehyde transport
   glycolaldehyde [extracellular] <=> glycolaldehyde [cytoplasm]

72. guanosine transport
   guanosine [extracellular] => guanosine [cytoplasm]

73. H+ diffusion
   H+ [extracellular] => H+ [cytoplasm]

74. hypoxanthine transport
   hypoxanthine [extracellular] <=> hypoxanthine [cytoplasm]

75. indole-3-acetaldehyde transport
   indol-3-ylacetaldehyde [cytoplasm] <=> indol-3-ylacetaldehyde [extracellular]

76. inosine transport
   inosine [extracellular] => inosine [cytoplasm]

77. isoamyl alcohol transport
   isoamylol [cytoplasm] <=> isoamylol [extracellular]

78. isobutyl alcohol transport
   isobutanol [cytoplasm] <=> isobutanol [extracellular]

79. L-arabinitol transport
   L-arabinitol [extracellular] <=> L-arabinitol [cytoplasm]

80. L-homoserine transport
   L-homoserine [extracellular] <=> L-homoserine [cytoplasm]

81. L-malate transport
   (S)-malate [extracellular] <=> (S)-malate [cytoplasm]

82. alpha-ketoglutarate/malate transporter
   (S)-malate [extracellular] + 2-oxoglutarate [cytoplasm] <=> (S)-malate [cytoplasm] + 2-oxoglutarate [extracellular]

83. 2-oxoglutarate transport
   2-oxoglutarate [extracellular] <=> 2-oxoglutarate [cytoplasm]

84. NMN transport
   NMN [extracellular] => NMN [cytoplasm]

85. O2 transport
   oxygen [extracellular] <=> oxygen [cytoplasm]

86. oxaloacetate transport
   oxaloacetate [cytoplasm] <=> oxaloacetate [extracellular]

87. PAP uniport
   adenosine 3',5'-bismonophosphate [extracellular] <=> adenosine 3',5'-bismonophosphate [cytoplasm]

88. phenylacetaldehyde transport
   phenylacetaldehyde [cytoplasm] <=> phenylacetaldehyde [extracellular]

89. succinate transport
   succinate [extracellular] <=> succinate [cytoplasm]

90. thymidine transport
   thymidine [extracellular] <=> thymidine [cytoplasm]

91. tryptophol transport
   tryptophol [cytoplasm] <=> tryptophol [extracellular]

92. xanthine transport
   9H-xanthine [extracellular] <=> 9H-xanthine [cytoplasm]

93. xanthosine transport
   xanthosine [extracellular] => xanthosine [cytoplasm]

94. 14-demethyllanosterol transport
   14-demethyllanosterol [extracellular] <=> 14-demethyllanosterol [cytoplasm]

95. ergosta-5,7,22,24(28)-tetraen-3beta-ol transport
   ergosta-5,7,22,24(28)-tetraen-3beta-ol [extracellular] <=> ergosta-5,7,22,24(28)-tetraen-3beta-ol [cytoplasm]

96. octanoate (n-C8:0) transport
   octanoate [extracellular] <=> octanoate [cytoplasm]

97. decanoate (n-C10:0) transport
   decanoate [extracellular] <=> decanoate [cytoplasm]

98. Broad-range acid phosphatase DET1 (EC 3.1.3.-) (Decreased ergosterol transport protein 1)
   ATP [cytoplasm] + H2O [cytoplasm] + sterols [extracellular] <=> ADP [cytoplasm] + H+ [cytoplasm] + phosphate [cytoplasm] + sterols [cytoplasm]
   Genes: DET1 [YDR051C] or YOL075C
   Note: added after new annotation (PR #142)

99. glycerol 2-phosphate(2-) transport
   glycerol 2-phosphate(2-) [extracellular] <=> glycerol 2-phosphate(2-) [cytoplasm]
   Note: added after the Biolog update (PR #149); bigg:GLYC2Ptex;glycerol 2-phosphate(2-)_P Source | MetaNetX ID curated (PR #220)

100. L-Threonine phosphate transport in via proton symport
   H+ [extracellular] + O-phospho-L-threonine [extracellular] <=> H+ [cytoplasm] + O-phospho-L-threonine [cytoplasm]
   Note: added after the Biolog update (PR #149); seed:rxn11407;O-phospho-L-threonine_P Source

101. Guanosine transport via proton symport
   H+ [extracellular] + guanosine 2'-monophosphate [extracellular] <=> H+ [cytoplasm] + guanosine 2'-monophosphate [cytoplasm]
   Note: added after the Biolog update (PR #149); guanosine 2'-monophosphate_P Source

102. Guanosine transport via proton symport(for 3'-GMP)
   H+ [extracellular] + 3'-GMP [extracellular] <=> H+ [cytoplasm] + 3'-GMP [cytoplasm]
   Note: added after the Biolog update (PR #149); 3'-GMP_P Source

103. 2-Phosphoglycolate transport in/out via proton symport
   H+ [extracellular] + 2-phosphoglycolate [extracellular] <=> H+ [cytoplasm] + 2-phosphoglycolate [cytoplasm]
   Note: added after the Biolog update (PR #149); seed:rxn05473;2-phosphoglycolate_P Source

104. cysteamine S-phosphate transport via proton symport
   cysteamine S-phosphate [extracellular] <=> cysteamine S-phosphate [cytoplasm]
   Note: added after the Biolog update (PR #149); cysteamine S-phosphate_P Source

105. 2-aminobutyrate transport
   H+ [extracellular] + 2-aminobutanoate [extracellular] <=> H+ [cytoplasm] + 2-aminobutanoate [cytoplasm]
   Note: added after the Biolog update (PR #149); 2-aminobutanoate_N Source

106. Uridine 2'-phosphate transport in via proton symport
   H+ [extracellular] + uridine 2'-phosphate [extracellular] <=> H+ [cytoplasm] + uridine 2'-phosphate [cytoplasm]
   Note: added after the Biolog update (PR #149); seed:rxn11403;uridine 2'-phosphate_P Source

107. 3'-UMP transport in via proton symport
   H+ [extracellular] + 3'-UMP [extracellular] <=> H+ [cytoplasm] + 3'-UMP [cytoplasm]
   Note: added after the Biolog update (PR #149); seed:rxn05480;3'-UMP_P Source

108. Gly-Met transport via proton symport
   H+ [extracellular] + Gly-Met [extracellular] <=> H+ [cytoplasm] + Gly-Met [cytoplasm]
   Genes: DAL5 [YJR152W] or PTR2 [YKR093W]
   Note: added after the Biolog update (PR #149); seed:rxn12552;Gly-Met_N Source

109. N-phosphocreatine transport
   H+ [extracellular] + N-phosphocreatine [extracellular] <=> H+ [cytoplasm] + N-phosphocreatine [cytoplasm]
   Note: added after the Biolog update (PR #149); N-phosphocreatine_P Source

110. creatinine transport
   H+ [extracellular] + creatinine [extracellular] <=> H+ [cytoplasm] + creatinine [cytoplasm]
   Note: added after the Biolog update (PR #149); N-phosphocreatine_P Source

111. L-arginine phosphate transport in/out via proton symport
   H+ [extracellular] + N(omega)-phospho-L-arginine [extracellular] <=> H+ [cytoplasm] + N(omega)-phospho-L-arginine [cytoplasm]
   Note: added after the Biolog update (PR #149); seed:rxn05502;N(omega)-phospho-L-arginine_P Source

112. Tripolyphosphate transport in via proton symport
   H+ [extracellular] + triphosphate [extracellular] <=> H+ [cytoplasm] + triphosphate [cytoplasm]
   Note: added after the Biolog update (PR #149); seed:rxn05717;triphosphate_P Source

113. Cytidine- 2'- Monophosphate transport in via proton symport
   H+ [extracellular] + cytidine 2'-phosphate [extracellular] <=> H+ [cytoplasm] + cytidine 2'-phosphate [cytoplasm]
   Note: added after the Biolog update (PR #149); seed:rxn05724;cytidine 2'-phosphate_P Source

114. 2',3'-Cyclic UMP transport in via proton symport
   H+ [extracellular] + 2',3'-cyclic UMP [extracellular] <=> H+ [cytoplasm] + 2',3'-cyclic UMP [cytoplasm]
   Note: added after the Biolog update (PR #149); seed:rxn11402;2',3'-cyclic UMP_P Source

115. 3-Sulfino-L-alanine transport via proton antiport
   H+ [extracellular] + 3-sulfino-L-alanine [extracellular] <=> H+ [cytoplasm] + 3-sulfino-L-alanine [cytoplasm]
   Note: added after the Biolog update (PR #149); seed:rxn12567;3-sulfino-L-alanine_S Source

116. 3AMP transport via diffusion (extracellular to periplasm)
   3'-AMP [extracellular] <=> 3'-AMP [cytoplasm]
   Note: added after the Biolog update (PR #149); seed:rxn07973;3'-AMP_P Source

117. Palatinose transport in via proton symport
   H+ [extracellular] + 6-O-alpha-D-glucopyranosyl-D-fructofuranose [extracellular] <=> H+ [cytoplasm] + 6-O-alpha-D-glucopyranosyl-D-fructofuranose [cytoplasm]
   Note: added after the Biolog update (PR #149); seed:rxn05629;6-O-alpha-D-glucopyranosyl-D-fructofuranose_C Source

118. Acetylcysteine transport via proton symport
   H+ [extracellular] + N-acetyl-L-cysteine [extracellular] <=> H+ [cytoplasm] + N-acetyl-L-cysteine [cytoplasm]
   Note: added after the Biolog update (PR #149); seed:rxn12528;N-acetyl-L-cysteine_S Source

119. etrathionate transport via diffusion
   tetrathionate [extracellular] <=> tetrathionate [cytoplasm]
   Note: added after the Biolog update (PR #149); bigg:TETtex;tetrathionate_S Source

120. 5-Dehydro-D-gluconate transport via proton symport
   H+ [extracellular] + 5-dehydro-D-gluconate [extracellular] <=> H+ [cytoplasm] + 5-dehydro-D-gluconate [cytoplasm]
   Note: added after the Biolog update (PR #149); rhea:28819;5-dehydro-D-gluconate_C Source

121. ala-L-asp-L transport via proton symport
   H+ [extracellular] + Ala-Asp [extracellular] <=> H+ [cytoplasm] + Ala-Asp [cytoplasm]
   Genes: DAL5 [YJR152W] or PTR2 [YKR093W]
   Note: added after the Biolog update (PR #149); seed:rxn12628;Ala-Asp_N Source

122. 2',3'-Cyclic CMP transport in via proton symport
   H+ [extracellular] + 2',3'-cyclic CMP [extracellular] <=> H+ [cytoplasm] + 2',3'-cyclic CMP [cytoplasm]
   Note: added after the Biolog update (PR #149); seed:rxn11401;2',3'-cyclic CMP_P Source

123. Methanol diffusion
   methanol [cytoplasm] => methanol [extracellular]
   Note: added after the Biolog update (PR #149); rhea:34871;methyl alpha-D-glucopyranoside_C Source

124. alpha-Methyl-D-glucoside transport via proton symport
   H+ [extracellular] + methyl alpha-D-glucopyranoside [extracellular] <=> H+ [cytoplasm] + methyl alpha-D-glucopyranoside [cytoplasm]
   Note: added after the Biolog update (PR #149); seed:rxn12524;methyl alpha-D-glucopyranoside_C Source | MetaNetX ID curated (PR #220)

125. Ala-Gln transport via proton symport
   H+ [extracellular] + Ala-Gln [extracellular] <=> H+ [cytoplasm] + Ala-Gln [cytoplasm]
   Genes: DAL5 [YJR152W] or PTR2 [YKR093W]
   Note: added after the Biolog update (PR #149); seed:rxn12568;Ala-Gln_N Source

126. Ala-Thr transport via proton symport (extracellular to cytosol)
   H+ [extracellular] + Ala-Thr [extracellular] <=> H+ [cytoplasm] + Ala-Thr [cytoplasm]
   Genes: DAL5 [YJR152W] or PTR2 [YKR093W]
   Note: added after the Biolog update (PR #149); Ala-Thr_N Source

127. Gly-Asn transport via proton symport (extracellular to cytosol)
   H+ [extracellular] + Gly-Asn [extracellular] <=> H+ [cytoplasm] + Gly-Asn [cytoplasm]
   Genes: DAL5 [YJR152W] or PTR2 [YKR093W]
   Note: added after the Biolog update (PR #149); Gly-Asn_N Source

128. glycerol 1-phosphate transport
   glycerol 1-phosphate [extracellular] <=> glycerol 1-phosphate [cytoplasm]
   Note: added after the Biolog update (PR #149); glycerol 1-phosphate_P Source

129. D-O-Phosphoserine transport in/out via proton symport
   H+ [extracellular] + O-phosphonatooxy-D-serine(2-) [extracellular] <=> H+ [cytoplasm] + O-phosphonatooxy-D-serine(2-) [cytoplasm]
   Note: added after the Biolog update (PR #149); seed:rxn05639;O-phosphonatooxy-D-serine(2-)_P Source

130. L-alanyl-L-glutamate transport in via proton symport
   H+ [extracellular] + Ala-Glu [extracellular] <=> H+ [cytoplasm] + Ala-Glu [cytoplasm]
   Genes: DAL5 [YJR152W] or PTR2 [YKR093W]
   Note: added after the Biolog update (PR #149); rhea:35131;Ala-Glu_N Source

131. L-Cysteate transport via proton symport
   H+ [extracellular] + L-cysteate [extracellular] <=> H+ [cytoplasm] + L-cysteate [cytoplasm]
   Note: added after the Biolog update (PR #149); seed:rxn12602;L-cysteate_S Source

132. 2-Hydroxyethanesulfonate transport via proton symport
   H+ [extracellular] + 2-hydroxyethane-1-sulfonate [extracellular] <=> H+ [cytoplasm] + 2-hydroxyethane-1-sulfonate [cytoplasm]
   Note: added after the Biolog update (PR #149); seed:rxn12535;2-hydroxyethane-1-sulfonate_S Source

133. 3-Oxalomalate transport via proton symport
   H+ [extracellular] + 3-oxalomalate(3-) [extracellular] <=> H+ [cytoplasm] + 3-oxalomalate(3-) [cytoplasm]
   Note: added after the Biolog update (PR #149); seed:rxn12545;3-oxalomalate(3-)_C Source

134. Gly-Gln transport via proton symport
   H+ [extracellular] + Gly-Gln [extracellular] <=> H+ [cytoplasm] + Gly-Gln [cytoplasm]
   Genes: DAL5 [YJR152W] or PTR2 [YKR093W]
   Note: added after the Biolog update (PR #149); seed:rxn12555;Gly-Gln_N Source

135. N-Acetylmethionine transport via proton symport
   H+ [extracellular] + N(alpha)-acetyl-L-methionine [extracellular] <=> H+ [cytoplasm] + N(alpha)-acetyl-L-methionine [cytoplasm]
   Note: added after the Biolog update (PR #149); seed:rxn12570;N(alpha)-acetyl-L-methionine_S Source

136. Phosphotyrosine transport via proton symport
   H+ [extracellular] + O(4)-phospho-L-tyrosine [extracellular] <=> H+ [cytoplasm] + O(4)-phospho-L-tyrosine [cytoplasm]
   Note: added after the Biolog update (PR #149); seed:rxn12580;O(4)-phospho-L-tyrosine_P Source

137. Ala-His transport via proton symport
   H+ [extracellular] + Ala-His [extracellular] <=> H+ [cytoplasm] + Ala-His [cytoplasm]
   Genes: DAL5 [YJR152W] or PTR2 [YKR093W]
   Note: added after the Biolog update (PR #149); seed:rxn12594;Ala-His_N Source

138. thymidine 3-monophosphate transport
   thymidine 3'-monophosphate [extracellular] <=> thymidine 3'-monophosphate [cytoplasm]
   Note: added after the Biolog update (PR #149); thymidine 3'-monophosphate_P Source

139. thymidine 5-monophosphate transport
   thymidine 5'-monophosphate [extracellular] <=> thymidine 5'-monophosphate [cytoplasm]
   Note: added after the Biolog update (PR #149); thymidine 5'-monophosphate_P Source

140. Gly-Glu transport via proton symport (extracellular to cytosol)
   H+ [extracellular] + Gly-Glu [extracellular] <=> H+ [cytoplasm] + Gly-Glu [cytoplasm]
   Genes: DAL5 [YJR152W] or PTR2 [YKR093W]
   Note: added after the Biolog update (PR #149); Gly-Glu_N Source

141. 23cGMP transport via diffusion (extracellular to periplasm)
   2',3'-cyclic GMP [extracellular] <=> 2',3'-cyclic GMP [cytoplasm]
   Note: added after the Biolog update (PR #149); seed:rxn07927;2',3'-cyclic GMP_P Source

142. D-Glycerate 2-phosphate transport in/out via proton symport
   H+ [extracellular] + 2-phospho-D-glyceric acid [extracellular] <=> 2-phospho-D-glyceric acid [cytoplasm] + H+ [cytoplasm]
   Note: added after the Biolog update (PR #149); seed:rxn05474;2-phospho-D-glyceric acid_P Source

143. 3-Phospho-D-glycerate transport in/out via proton symport
   H+ [extracellular] + 3-phosphonato-D-glycerate(3-) [extracellular] <=> 3-phosphonato-D-glycerate(3-) [cytoplasm] + H+ [cytoplasm]
   Note: added after the Biolog update (PR #149); seed:rxn05479;3-phosphonato-D-glycerate(3-)_P Source

144. D-glucose 1-phosphate transport via diffusion
   D-glucose 1-phosphate [extracellular] <=> D-glucose 1-phosphate [cytoplasm]
   Note: added after the Biolog update (PR #149); seed:rxn08545;D-glucose 1-phosphate_P Source

145. carbamoyl phosphate nuclear transport via diffusion
   carbamoyl phosphate [extracellular] <=> carbamoyl phosphate [cytoplasm]
   Note: added after the Biolog update (PR #149); seed:rxn09823;carbamoyl phosphate_P Source

146. Met-Ala transport via proton symport (extracellular to cytosol)
   H+ [extracellular] + Met-Ala [extracellular] <=> H+ [cytoplasm] + Met-Ala [cytoplasm]
   Genes: DAL5 [YJR152W] or PTR2 [YKR093W]
   Note: added after the Biolog update (PR #149); Met-Ala_N Source

147. O-Phospho-L-serine transport in via proton symport
   H+ [extracellular] + 3-phospho-serine [extracellular] <=> 3-phospho-serine [cytoplasm] + H+ [cytoplasm]
   Note: added after the Biolog update (PR #149); seed:rxn05640;3-phospho-serine_P Source

148. GMP transport via proton symport
   H+ [extracellular] + GMP [extracellular] <=> GMP [cytoplasm] + H+ [cytoplasm]
   Note: added after the Biolog update (PR #149); seed:rxn05471;GMP_P Source

149. myo-inositol phosphate transport via diffusion (extracellular to periplasm)
   myo-inositol hexakisphosphate [extracellular] <=> myo-inositol hexakisphosphate [cytoplasm]
   Note: added after the Biolog update (PR #149); seed:rxn08925;myo-inositol hexakisphosphate_P Source

150. D-glucose 6-phosphate transport
   D-glucose 6-phosphate [extracellular] <=> D-glucose 6-phosphate [cytoplasm]
   Note: added after the Biolog update (PR #149); bigg:G6Ptex;D-glucose 6-phosphate_P Source | MetaNetX ID curated (PR #220)

151. UMP transport
   UMP [extracellular] <=> UMP [cytoplasm]
   Note: added after the Biolog update (PR #149); rhea:27926;UMP_P Source

152. Phosphoenolpyruvate transport in via proton symport
   H+ [extracellular] + phosphoenolpyruvate [extracellular] <=> H+ [cytoplasm] + phosphoenolpyruvate [cytoplasm]
   Note: added after the Biolog update (PR #149); seed:rxn05630;phosphoenolpyruvate_P Source

153. Mannose 6-phosphate transport via diffusion (extracellular to periplasm)
   D-mannose 6-phosphate [extracellular] <=> D-mannose 6-phosphate [cytoplasm]
   Note: added after the Biolog update (PR #149); seed:rxn08880;D-mannose 6-phosphate_P Source

154. 6-Phospho-D-gluconate transport in/out via proton symport
   H+ [extracellular] + 6-phospho-D-gluconate [extracellular] <=> 6-phospho-D-gluconate [cytoplasm] + H+ [cytoplasm]
   Note: added after the Biolog update (PR #149); seed:rxn05482;6-phospho-D-gluconate_P Source

155. MAN1P transport in/out via proton symport
   H+ [extracellular] + D-mannose 1-phosphate [extracellular] <=> D-mannose 1-phosphate [cytoplasm] + H+ [cytoplasm]
   Note: added after the Biolog update (PR #149); seed:rxn05609;D-mannose 1-phosphate_P Source

156. Pyrophosphate transport in via proton symport
   2 H+ [extracellular] + diphosphate [extracellular] <=> diphosphate [cytoplasm] + 2 H+ [cytoplasm]
   Note: added after the Biolog update (PR #149); seed:rxn11395;diphosphate_P Source

157. Choline phosphate intracellular transport
   choline phosphate [extracellular] <=> choline phosphate [cytoplasm]
   Note: added after the Biolog update (PR #149); choline phosphate_P Source

158. thiosulfate transport
   thiosulfate [extracellular] <=> thiosulfate [cytoplasm]
   Note: added after the Biolog update (PR #149); rhea:32807;thiosulfate_S Source

159. AMP transport in/out via proton symport
   H+ [extracellular] + AMP [extracellular] <=> AMP [cytoplasm] + H+ [cytoplasm]
   Note: added after the Biolog update (PR #149); seed:rxn05497;AMP_P Source

160. 23cAMP transport via diffusion (extracellular to periplasm)
   2',3'-cyclic AMP [extracellular] <=> 2',3'-cyclic AMP [cytoplasm]
   Note: added after the Biolog update (PR #149); seed:rxn07925;2',3'-cyclic AMP_P Source

161. Adenosine- 2'-Monophosphate transport in via proton symport
   H+ [extracellular] + adenosine 2'-phosphate [extracellular] <=> adenosine 2'-phosphate [cytoplasm] + H+ [cytoplasm]
   Note: added after the Biolog update (PR #149); seed:rxn05721;CMP_P Source

162. CMP transport in/out via proton symport
   H+ [extracellular] + CMP [extracellular] <=> CMP [cytoplasm] + H+ [cytoplasm]
   Note: added after the Biolog update (PR #149); seed:rxn05525;CMP_P Source

163. D-glucosamine transport via diffusion (extracellular to periplasm)
   D-Glucosamine [extracellular] <=> D-Glucosamine [cytoplasm]
   Note: added after the Biolog update (PR #149); seed:rxn08593;D-Glucosamine_C Source

164. L-Citrulline transport in via proton symport
   H+ [extracellular] + L-citrulline [extracellular] <=> H+ [cytoplasm] + L-citrulline [cytoplasm]
   Genes: GAP1 [YKR039W]
   Note: added after the Biolog update (PR #149); seed:rxn05674;L-citrulline_N Source

165. Dihydroxyacetone transport via facilitated diffusion
   glycerone [extracellular] <=> glycerone [cytoplasm]
   Note: added after the Biolog update (PR #149); seed:rxn05532;glycerone_C Source

166. Ala-Leu transport via proton symport (extracellular to cytosol)
   H+ [extracellular] + Ala-Leu [extracellular] <=> H+ [cytoplasm] + Ala-Leu [cytoplasm]
   Genes: DAL5 [YJR152W] or PTR2 [YKR093W]
   Note: added after the Biolog update (PR #149); Ala-Leu_N Source

167. L-alanylglycine transport via proton antiport
   H+ [extracellular] + Ala-Gly [extracellular] <=> H+ [cytoplasm] + Ala-Gly [cytoplasm]
   Genes: DAL5 [YJR152W] or PTR2 [YKR093W]
   Note: added after the Biolog update (PR #149); seed:rxn12625;Ala-Gly_N Source

168. N-acetyl-L-glutamate transport
   N-acetyl-L-glutamate [extracellular] <=> N-acetyl-L-glutamate [cytoplasm]
   Note: added after the Biolog update (PR #149); N-acetyl-L-glutamate_N Source

169. Lipoamide transport via proton symport
   H+ [extracellular] + lipoamide [extracellular] <=> H+ [cytoplasm] + lipoamide [cytoplasm]
   Note: added after the Biolog update (PR #149); seed:rxn12577;lipoamide_S Source

170. L-methionine S-oxide transport via diffusion (extracellular)
   L-Methionine S-oxide [extracellular] <=> L-Methionine S-oxide [cytoplasm]
   Note: added after the Biolog update (PR #149); seed:rxn08915;L-Methionine S-oxide_S Source

171. Cysteamine transport via proton antiport
   H+ [extracellular] + cysteamine [extracellular] <=> H+ [cytoplasm] + cysteamine [cytoplasm]
   Note: added after the Biolog update (PR #149); seed:rxn12622;cysteamine S-phosphate_P Source

172. Ca(2+) transport
   H+ [extracellular] + Ca(2+) [extracellular] <=> H+ [cytoplasm] + Ca(2+) [cytoplasm]
   Genes: SMF1 [YOL122C]
   Note: added for BiomassUpdate (PR #174)

173. chloride transport
   chloride [extracellular] <=> chloride [cytoplasm]
   Genes: BOR1 [YNL275W]
   Note: added for BiomassUpdate (PR #174)

174. Cu2(+) transport
   H+ [extracellular] + Cu2(+) [extracellular] <=> H+ [cytoplasm] + Cu2(+) [cytoplasm]
   Genes: SMF1 [YOL122C]
   Note: added for BiomassUpdate (PR #174)

175. Mn(2+) transport
   H+ [extracellular] + Mn(2+) [extracellular] <=> H+ [cytoplasm] + Mn(2+) [cytoplasm]
   Genes: ALR1 [YOL130W]
   Note: added for BiomassUpdate (PR #174)

176. Zn(2+) transport
   H+ [extracellular] + Zn(2+) [extracellular] <=> H+ [cytoplasm] + Zn(2+) [cytoplasm]
   Genes: ZRT1 [YGL255W] or ZRT2 [YLR130C]
   Note: added for BiomassUpdate (PR #174)

177. Mg(2+) transport
   H+ [extracellular] + Mg(2+) [extracellular] <=> H+ [cytoplasm] + Mg(2+) [cytoplasm]
   Genes: HIP1 [YGR191W] or ALR1 [YOL130W]
   Note: added for BiomassUpdate (PR #174)

178. ethyl hexanoate transport
   ethyl hexanoate [cytoplasm] <=> ethyl hexanoate [extracellular]
   Note: added for FA ester pathways (PR #190)

179. ethyl octanoate transport
   ethyl octanoate [cytoplasm] <=> ethyl octanoate [extracellular]
   Note: added for FA ester pathways (PR #190)

180. ethyl butanoate transport
   ethyl butanoate [cytoplasm] <=> ethyl butanoate [extracellular]
   Note: added for FA ester pathways (PR #190)

181. hexyl acetate transport
   hexyl acetate [cytoplasm] => hexyl acetate [extracellular]
   Note: added for FA ester pathways (PR #190)

182. ethyl decanoate transport
   ethyl decanoate [cytoplasm] => ethyl decanoate [extracellular]
   Note: added for FA ester pathways (PR #190)

183. propanal transport, cytosol
   propanal [cytoplasm] <=> propanal [extracellular]
   Note: added for FA ester pathways (PR #190)

184. 1-propyl alcohol transport, cytosol
   propanol [cytoplasm] <=> propanol [extracellular]
   Note: added for FA ester pathways (PR #190)

185. methional transport, cytosol
   methional [cytoplasm] <=> methional [extracellular]
   Note: added for FA ester pathways (PR #190)

186. methionol transport, cytosol
   methionol [cytoplasm] <=> methionol [extracellular]
   Note: added for FA ester pathways (PR #190)

187. (4-hydroxyphenyl)acetaldehyde transport, cytosol
   (4-hydroxyphenyl)acetaldehyde [cytoplasm] <=> (4-hydroxyphenyl)acetaldehyde [extracellular]
   Note: added for FA ester pathways (PR #190)

188. tyrosol transport, cytosol
   tyrosol [cytoplasm] <=> tyrosol [extracellular]
   Note: added for FA ester pathways (PR #190)

189. tyrosyl acetate transport
   tyrosyl acetate [cytoplasm] => tyrosyl acetate [extracellular]
   Note: added for FA ester pathways (PR #190)

190. methionyl acetate transport
   methionyl acetate [cytoplasm] => methionyl acetate [extracellular]
   Note: added for FA ester pathways (PR #190)

191. propyl acetate transport
   propyl acetate [cytoplasm] => propyl acetate [extracellular]
   Note: added for FA ester pathways (PR #190)

192. ethyl-(2S)-lactate transport
   ethyl (2S)-lactate [cytoplasm] <=> ethyl (2S)-lactate [extracellular]
   Note: Volatile esters and polyphosphate curation (PR #337)

193. ethyl-(2R)-lactate transport
   ethyl (2R)-lactate [cytoplasm] <=> ethyl (2R)-lactate [extracellular]
   Note: Volatile esters and polyphosphate curation (PR #337)

194. diethyl-succinate transport
   diethyl succinate [cytoplasm] <=> diethyl succinate [extracellular]
   Note: Volatile esters and polyphosphate curation (PR #337)

195. monoethyl-succinate transport
   monoethyl succinate [cytoplasm] <=> monoethyl succinate [extracellular]
   Note: Volatile esters and polyphosphate curation (PR #337)

196. ethyl-benzoate transport
   ethyl benzoate [cytoplasm] <=> ethyl benzoate [extracellular]
   Note: Volatile esters and polyphosphate curation (PR #337)

197. ethyl-pyruvate transport
   ethyl pyruvate [cytoplasm] <=> ethyl pyruvate [extracellular]
   Note: Volatile esters and polyphosphate curation (PR #337)

198. benzyl-acetate transport
   benzyl acetate [cytoplasm] <=> benzyl acetate [extracellular]
   Note: Volatile esters and polyphosphate curation (PR #337)

199. ethyl-isobutyrate transport
   ethyl isobutyrate [cytoplasm] <=> ethyl isobutyrate [extracellular]
   Note: Volatile esters and polyphosphate curation (PR #337)

200. ethyl-2-methylbutyrate transport
   ethyl 2-methylbutyrate [cytoplasm] <=> ethyl 2-methylbutyrate [extracellular]
   Note: Volatile esters and polyphosphate curation (PR #337)

Genes: PMP1, PMP2, PMA1, PMA2, YND1, DAL5, ATO3, MEP1, MEP2, MEP3, FCY2, FCY21, FCY22, TPN1, HXT10, HXT9, GAL2, HXT14, HXT11, HXT15, MPH2, HXT7, HXT6, HXT3, STL1, HXT13, HXT4, HXT1, HXT5, HXT8, HXT16, MPH3, HXT2, HXT17, CIN10, GUP1, GUP2, AGP1, GAP1, TAT2, PUT4, DIP5, FET4, FET3, CAN1, ALP1, GNP1, AGP3, BAP2, TAT1, BAP3, HIP1, LYP1, MUP1, MUP3, TMS1, PHO89, PHO87, PHO90, PHO84, PHO91, NHX1, TRK1, TPO1, TPO4, NHA1, AGP2, DUR3, SAM3, TPO2, TPO3, SUL1, SUL2, FUI1, AQY2, AQY1, DET1, YOL075C, PTR2, SMF1, BOR1, ALR1, ZRT1, ZRT2